Cardiolipin Biosynthesis CL(8:0/21:0/24:0/25:0) (SMP0252866)

Organism: Homo sapiens
Category: Metabolite Pathway / Metabolic

Description:
Cardiolipin (CL) is an important component of the inner mitochondrial membrane where it constitutes about 20% of the total lipid composition. It is essential for the optimal function of numerous enzymes that are involved in mitochondrial energy metabolism (Wikipedia). Cardiolipin biosynthesis occurs mainly in the mitochondria, but there also exists an alternative synthesis route for CDP-diacylglycerol that takes place in the endoplasmic reticulum. This second route may supplement this pathway. All membrane-localized enzymes are coloured dark green in the image. First, dihydroxyacetone phosphate (or glycerone phosphate) from glycolysis is used by the cytosolic enzyme glycerol-3-phosphate dehydrogenase [NAD(+)] to synthesize sn-glycerol 3-phosphate. Second, the mitochondrial outer membrane enzyme glycerol-3-phosphate acyltransferase esterifies an acyl-group to the sn-1 position of sn-glycerol 3-phosphate to form 1-acyl-sn-glycerol 3-phosphate (lysophosphatidic acid or LPA). Third, the enzyme 1-acyl-sn-glycerol-3-phosphate acyltransferase converts LPA into phosphatidic acid (PA or 1,2-diacyl-sn-glycerol 3-phosphate) by esterifying an acyl-group to the sn-2 position of the glycerol backbone. PA is then transferred to the inner mitochondrial membrane to continue cardiolipin synthesis. Fourth, magnesium-dependent phosphatidate cytidylyltransferase catalyzes the conversion of PA into CDP-diacylglycerol. Fifth, CDP-diacylglycerol--glycerol-3-phosphate 3-phosphatidyltransferase synthesizes phosphatidylglycerophosphate (PGP). Sixth, phosphatidylglycerophosphatase and protein-tyrosine phosphatase dephosphorylates PGP to form phosphatidylglycerol (PG). Last, cardiolipin synthase catalyzes the synthesis of cardiolipin by transferring a phosphatidyl group from a second CDP-diacylglycerol to PG. It requires a divalent metal cation cofactor.

Proteins:
Glycerol-3-phosphate dehydrogenase [NAD(+)], cytoplasmic (GPD1, P21695); 1-Acyl-sn-glycerol-3-phosphate acyltransferase epsilon (AGPAT5, Q9NUQ2); Phosphatidate cytidylyltransferase 2 (CDS2, O95674); CDP-diacylglycerol--glycerol-3-phosphate 3-phosphatidyltransferase, mitochondrial (PGS1, Q32NB8); Phosphatidylglycerophosphatase and protein-tyrosine phosphatase 1 (PTPMT1, Q8WUK0); Cardiolipin synthase (CRLS1, Q9UJA2); Glycerol-3-phosphate acyltransferase

Genes in the diagram:
GPAM

Metabolites:
Coenzyme A; Cytidine monophosphate; Cytidine triphosphate; Dihydroxyacetone phosphate; Glycerol 3-phosphate; Heneicosanoyl-CoA; Hydrogen Ion; LysoPA(8:0/0:0); NAD; NADH; Octanoyl-CoA; PA(8:0/21:0); PG(16:0/16:0); Phosphate; Pyrophosphate; Water

Reactions among these elements:
1. Dihydroxyacetone phosphate + NADH => Glycerol 3-phosphate + NAD; enzyme: Glycerol-3-phosphate dehydrogenase [NAD(+)], cytoplasmic (GPD1)
2. Octanoyl-CoA + Glycerol 3-phosphate => Coenzyme A + LysoPA(8:0/0:0); enzyme: Glycerol-3-phosphate acyltransferase (GPAM)

References:
PMID 16678169, PMID 21173190, PMID 22409430, PMID 16460752, PMID 24549054, PMID 7772607, PMID 14702039, PMID 17974005